AGORA2 Escherichia coli DEC9C: Others
Organism: Escherichia coli DEC9C
6 reactions and 8 genes.

reaction | equation | compartment | EC | gene rule | PMID
Carnityl-CoA dehydratse | L-Carnitinyl-CoA <=> crotonobetainyl-CoA + H2O | cytosol | 4.2.1.149 | WP_000004397.1 or BD56_RS23650 | -
2,3-dihydroxybenzoate adenylate synthase | 2,3-Dihydroxybenzoate + ATP + H+ => (2,3-Dihydroxybenzoyl)adenylate + Diphosphate | cytosol | 2.7.7.58 | BD56_RS20730 | -
Protein arginine iminohydrolase | L-Arginyl-Protein + H2O + H+ <=> Ammonium + Protein L-citrulline | cytosol | - | BD56_RS21265 | -
NADPH protein-disulfide oxidoreductase | NADP+ + Protein dithiol <=> H+ + NADPH + Protein disulfide | cytosol | - | BD56_RS17730 | -
triphosphoribosyl-dephospho-CoA synthase | ATP + Dephospho-CoA + H+ <=> Adenine + 2-(5-triphosphoribosyl)-3-dephospho-CoA | cytosol | - | WP_001295473.1 or BD56_RS10305 | -
Peptide-methionine thioredoxin-disulfide S-oxidoreductase | H2O + Peptide-L-methionine + Oxidized thioredoxin <=> Peptide-L-methionine (R)-S-oxide + Reduced thioredoxin | cytosol | - | BD56_RS14310 | -

Genes: WP_000004397.1, BD56_RS23650, BD56_RS20730, BD56_RS21265, BD56_RS17730, WP_001295473.1, BD56_RS10305, BD56_RS14310